Aminobenzoate degradation in Streptococcus oralis ATCC 35037
Subsystem of 655813.19 (emmamglass/ProbioticsAndWomensHealth), a genome-scale metabolic model of Streptococcus oralis ATCC 35037. It holds 6 reactions and 9 genes.
The model file names no subsystems; reactions are grouped by the subsystem or pathway that their identifiers have in BiGG, VMH, KEGG or MetaCyc, so a group may be only a fragment of its pathway.
Gene identifiers with a prefix, such as brs:S23_45840, appear to be sequence matches in KEGG and can belong to other species.

- 4-Nitrophenyl phosphate + H2O <-> PNP + Phosphate in the cytosol. 4-Nitrophenylphosphatase (EC 3.1.3.1, 3.1.3.2, 3.1.3.41), encoded by brs:S23_45840 or stv:V470_03285.
- Benzamide + H2O -> Benzoate + NH3 in the cytosol. Acylamide aminohydrolase (EC 3.5.1.4), encoded by lagg:B0E33_10030 or fbt:D770_25305 or vei:Veis_0353.
- (S)-Mandelate + FMN <-> Benzoylformate + FMNH2 in the cytosol. (S)-2-Hydroxy-2-Phenylacetate:Acceptor 2-Oxidoreductase (EC 1.1.99.31), encoded by bhm:D558_0941.
- Benzoyl phosphate + H2O -> Phosphate + H+ + Benzoate in the cytosol. Benzoyl phosphate phosphohydrolase (EC 3.6.1.7), encoded by sor:SOR_0257.
- Vanillin + H2O + NAD <-> NADH + 2 H+ + Vanillate in the cytosol. vanillin:NAD oxidoreductase (EC 1.2.1.67), encoded by phr:C6569_00880.
- Vanillate + NADH + O2 + H+ -> Formaldehyde + Protocatechuate + H2O + NAD in the cytosol. vanillate:oxygen oxidoreductase (demethylating) (EC 1.14.13.82), encoded by ccjz:ccrud_12885.

Genes: ccjz:ccrud_12885, brs:S23_45840, stv:V470_03285, lagg:B0E33_10030, fbt:D770_25305, vei:Veis_0353, bhm:D558_0941, sor:SOR_0257, phr:C6569_00880